Gut microbiome atlas model msp_0030: Alanine, aspartate and glutamate metabolism
Organism: Klebsiella pneumoniae (metagenomic species pangenome msp_0030)
20 reactions.
The model file names no subsystems; reactions are grouped by the subsystem or pathway that their identifiers have in BiGG, VMH, KEGG or MetaCyc, so a group may be only a fragment of its pathway.

- H2O + 2-Oxoglutaramate → NH3 + 2-Oxoglutarate in the cytosol. 2-Oxoglutaramate amidohydrolase (EC 3.5.1.3), no gene assigned.
- NADH + 2-Oxoglutarate + L-Glutamine + H+ → NAD + 2 L-Glutamate in the cytosol. L-glutamate:NAD+ oxidoreductase (transaminating) (EC 1.4.1.14), no gene assigned.
- ATP + NH3 + L-Glutamate → ADP + Phosphate + L-Glutamine + H+ in the cytosol. L-Glutamate:ammonia ligase (ADP-forming) (EC 6.3.1.2), no gene assigned.
- NADPH + 2-Oxoglutarate + L-Glutamine + H+ → NADP + 2 L-Glutamate in the cytosol. L-Glutamate:NADP+ oxidoreductase (transaminating) (EC 1.4.1.13), no gene assigned.
- 2-Oxoglutarate + L-Alanine ⇌ Pyruvate + L-Glutamate in the cytosol. L-Alanine:2-oxoglutarate aminotransferase (EC 2.6.1.2), no gene assigned.
- NADH + NH3 + Pyruvate + H+ → H2O + NAD + L-Alanine in the cytosol. L-Alanine:NAD+ oxidoreductase (deaminating) (EC 1.4.1.1), no gene assigned.
- L-Glutamate + H+ → CO2 + GABA in the cytosol. L-Glutamate 1-carboxy-lyase (EC 4.1.1.15, 4.1.1.19), no gene assigned.
- 2-Oxoglutarate + GABA ⇌ L-Glutamate + 4-Oxobutanoate in the cytosol. 4-Aminobutanoate:2-oxoglutarate aminotransferase (EC 2.6.1.19), no gene assigned.
- 2-Oxoglutarate + L-Aspartate ⇌ L-Glutamate + Oxaloacetate in the cytosol. L-Aspartate:2-oxoglutarate aminotransferase (EC 2.6.1.1), no gene assigned.
- H2O + L-Glutamine → NH3 + L-Glutamate in the cytosol. L-Glutamine amidohydrolase (EC 3.5.1.2, 3.5.1.38, 6.3.5.5), no gene assigned.
- H2O + ATP + L-Aspartate + L-Glutamine → PPi + AMP + L-Glutamate + L-Asparagine in the cytosol. L-aspartate:L-glutamine amido-ligase (AMP-forming) (EC 6.3.5.4), no gene assigned.
- H2O + L-Asparagine → NH3 + L-Aspartate in the cytosol. L-Asparagine amidohydrolase (EC 3.5.1.1, 3.5.1.38), no gene assigned.
- H2O + O2 + L-Aspartate → NH3 + H2O2 + Oxaloacetate in the cytosol. L-Aspartic acid:oxygen oxidoreductase (deaminating) (EC 1.4.3.2, 1.4.3.16), no gene assigned.
- L-Aspartate → NH3 + Fumarate in the cytosol. L-Aspartate ammonia-lyase (EC 3.5.1.38, 4.3.1.1), no gene assigned.
- L-Aspartate ⇌ D-Aspartate in the cytosol. L-Aspartate racemase (EC 5.1.1.13), no gene assigned.
- ATP + L-Aspartate + Citrulline ⇌ PPi + AMP + L-Argininosuccinate in the cytosol. L-Citrulline:L-aspartate ligase (AMP-forming) (EC 6.3.4.5), no gene assigned.
- L-Argininosuccinate → L-Arginine + Fumarate in the cytosol. N-(L-Argininosuccinate) arginie-lyase (EC 4.3.2.1), no gene assigned.
- L-Glutamine + D-fructose-6-phosphate → L-Glutamate + D-Glucosamine phosphate in the cytosol. L-Glutamine:D-fructose-6-phosphate aminotransferase (hexose (EC 2.6.1.16), no gene assigned.
- NADPH + NH3 + 2-Oxoglutarate + H+ → H2O + NADP + L-Glutamate in the cytosol. L-Glutamate:NADP+ oxidoreductase (deaminating) (EC 1.4.1.3, 1.4.1.4), no gene assigned.
- H2O + 2-Oxosuccinamate → NH3 + Oxaloacetate in the cytosol. 2-Oxosuccinamate amidohydrolase (EC 3.5.1.3), no gene assigned.